# Exopolysaccharide biosynthesis - Asticcacaulis sp. MM231
KEGG pathway astm00543
Organism: Asticcacaulis sp. MM231 (Prokaryotes > Bacteria > Alphaproteobacteria > Asticcacaulis)
The steps and any description are KEGG's general ones. This genome's genes are matched to them by orthology.
Only part of this genome's gene assignments is listed here.
Class: Metabolism > Glycan biosynthesis and metabolism

[Genes]
cysE (MMA231_01525): serine O-acetyltransferase [K00640; EC 2.3.1.30]
wecA (MMA231_02961): UDP-GlcNAc:undecaprenyl-phosphate/decaprenyl-phosphate GlcNAc-1-phosphate transferase [K02851; EC 2.7.8.33, 2.7.8.35]
dapH_1 (MMA231_04153): putative colanic acid biosynthesis acetyltransferase WcaF [K03818; EC 2.3.1.-]
wcaJ_1 (MMA231_04140): exopolysaccharide production protein ExoY [K16566]
wcaJ_2 (MMA231_04150): exopolysaccharide production protein ExoY [K16566]
